Path2Models BMID000000142411: Biosynthesis of unsaturated fatty acids
Organism: Listeria monocytogenes serotype 1/2a (strain 10403S)
5 reactions and 7 genes.
The model assigns no subsystems; reactions are grouped by the KEGG pathway of their KEGG reaction, so a group may be only a fragment of its pathway. Arrows are two-way because the pipeline did not curate directions.

1. R07765 (MNXR1839_i), EC 1.3.1.93
   H(+) + NADH(2-) + (2E)-Octadecenoyl-[acp] <=> Octadecanoyl-[acyl-carrier protein] + NAD(+)  (intracellular)
   Genes: LMRG_02069 or LMRG_02783

2. R07764 (MNXR148_i), EC 4.2.1.134
   H2O + (2E)-Octadecenoyl-[acp] <=> 3-Hydroxyoctadecanoyl-[acp]  (intracellular)
   Genes: LMRG_01724

3. R07763 (MNXR192_i), EC 1.1.1.100
   H(+) + 3-Oxostearoyl-[acp] + NADPH <=> 3-Hydroxyoctadecanoyl-[acp] + NADP(+)  (intracellular)
   Genes: LMRG_00846 or LMRG_00954 or LMRG_01883

4. R07759 (MNXR60504_i), EC 1.1.1.-, 1.1.1.211, 1.1.1.330
   H(+) + 3-oxooctadecanoyl-CoA(4-) + NADPH <=> 3-hydroxyoctadecanoyl-CoA(4-) + NADP(+)  (intracellular)
   Genes: LMRG_00846 or LMRG_00954 or LMRG_01883

5. R07762 (MNXR36453_i), EC 2.3.1.179, 2.3.1.199, 2.3.1.41
   CO(2) + 3-Oxostearoyl-[acp] + holo-[acyl-carrier protein] <=> carboxyacetyl-[acyl-carrier protein] + palmitoyl-[acyl-carrier protein]  (intracellular)
   Genes: LMRG_01631